Metabolic pathways - Agelaius tricolor (tricolored blackbird) (part 12 of 12)
KEGG pathway atrc01100
Organism: Agelaius tricolor (tricolored blackbird) (Eukaryotes > Animals > Birds > Passeriformes)
Projected from a reference pathway through KEGG orthologs, so not all of it need apply to this organism.
Only part of this genome's gene assignments is listed here.

[Further reactions]
* Reduced riboflavin <=> Riboflavin. Reduced riboflavin + NADP+ <=> Riboflavin + NADPH + H+ (R05707, EC 1.5.1.30). Catalysed by biliverdin reductase / flavin reductase: BLVRB.
* 1-Phosphatidyl-1D-myo-inositol 3,5-bisphosphate <=> 1-Phosphatidyl-1D-myo-inositol 3-phosphate. ATP + 1-Phosphatidyl-1D-myo-inositol 3-phosphate <=> ADP + 1-Phosphatidyl-1D-myo-inositol 3,5-bisphosphate (R05802, EC 2.7.1.150). Catalysed by 1-phosphatidylinositol-3-phosphate 5-kinase: PIKFYVE (139593625).
* Sialyl-Tn antigen <=> Tn antigen. CMP-N-acetylneuraminate + Tn antigen <=> CMP + Sialyl-Tn antigen (R05911, EC 2.4.3.3). Catalysed by alpha-N-acetylgalactosaminide alpha-2,6-sialyltransferase (sialyltransferase 7A): ST6GALNAC1.
* GT1aalpha <=> GD1a. CMP-N-acetylneuraminate + GD1a <=> CMP + GT1aalpha (R05945). Catalysed by N-acetylgalactosaminide alpha-2,6-sialyltransferase (sialyltransferase 7F): ST6GALNAC6 (139603261).
* GQ1balpha <=> GT1b. CMP-N-acetylneuraminate + GT1b <=> CMP + GQ1balpha (R05951). Catalysed by N-acetylgalactosaminide alpha-2,6-sialyltransferase (sialyltransferase 7F): ST6GALNAC6.
* GD1a <=> GM1b. CMP-N-acetylneuraminate + GM1b <=> CMP + GD1a (R05959, EC 2.4.3.7). Catalysed by N-acetylgalactosaminide alpha-2,6-sialyltransferase (sialyltransferase 7C): ST6GALNAC3; N-acetylgalactosaminide alpha-2,6-sialyltransferase (sialyltransferase 7D): ST6GALNAC4; N-acetylgalactosaminide alpha-2,6-sialyltransferase (sialyltransferase 7E): ST6GALNAC5 (139594405); N-acetylgalactosaminide alpha-2,6-sialyltransferase (sialyltransferase 7F): ST6GALNAC6.
* Forssman antigen <=> Globoside. UDP-N-acetyl-D-galactosamine + Globoside <=> UDP + Forssman antigen (R05965, EC 2.4.1.88). Catalysed by globoside alpha-N-acetylgalactosaminyltransferase: 139603268.
* Forssman antigen <=> Globoside. H2O + Forssman antigen <=> N-Acetyl-D-galactosamine + Globoside (R05966, EC 3.2.1.49). Catalysed by alpha-N-acetylgalactosaminidase: NAGA (139588081).
* Sialyl-3-paragloboside <=> IV3NeuAc,III3Fuc-nLc4Cer. GDP-L-fucose + Sialyl-3-paragloboside <=> GDP + IV3NeuAc,III3Fuc-nLc4Cer (R06075, EC 2.4.1.-). Catalysed by galactoside alpha-1,3-fucosyltransferase 7: FUT7 (139603124).
* Type IA glycolipid <=> IV2Fuc-Lc4Cer. UDP-N-acetyl-D-galactosamine + IV2Fuc-Lc4Cer <=> UDP + Type IA glycolipid (R06167, EC 2.4.1.40). Catalysed by histo-blood group ABO system transferase: 139601539.
* L-Allothreonine <=> Glycine. L-Allothreonine <=> Glycine + Acetaldehyde (R06171, EC 4.1.2.48). Catalysed by threonine aldolase: 139601968.
* Type II A antigen <=> IV2Fuc-nLc4Cer. UDP-N-acetyl-D-galactosamine + IV2Fuc-nLc4Cer <=> UDP + Type II A antigen (R06187, EC 2.4.1.40). Catalysed by histo-blood group ABO system transferase: 139601539.
* Type IIIH glycolipid <=> Type IIIA glycolipid. UDP-N-acetyl-D-galactosamine + Type IIIH glycolipid <=> UDP + Type IIIA glycolipid (R06197, EC 2.4.1.40). Catalysed by histo-blood group ABO system transferase: 139601539.
* 20-HETE <=> Arachidonate. Arachidonate + [Reduced NADPH---hemoprotein reductase] + Oxygen <=> 20-HETE + [Oxidized NADPH---hemoprotein reductase] + H2O (R07041, EC 1.14.14.80). Catalysed by long-chain fatty acid omega-monooxygenase: CYP2U1 (139592225).
* 15(S)-HPETE <=> Arachidonate. Arachidonate + Oxygen <=> 15(S)-HPETE (R01593, EC 1.13.11.33). Catalysed by arachidonate 15-lipoxygenase (second type) / 8-lipoxygenase (S-type): ALOX15B.
* 15(S)-HPETE <=> (15S)-15-Hydroxy-5,8,11-cis-13-trans-eicosatetraenoate. 2 Glutathione + 15(S)-HPETE <=> Glutathione disulfide + (15S)-15-Hydroxy-5,8,11-cis-13-trans-eicosatetraenoate + H2O (R07035, EC 1.11.1.12). Catalysed by phospholipid-hydroperoxide glutathione peroxidase: GPX4.
* 19(S)-HETE <=> Arachidonate. Arachidonate + [Reduced NADPH---hemoprotein reductase] + Oxygen <=> 19(S)-HETE + [Oxidized NADPH---hemoprotein reductase] + H2O (R07046, EC 1.14.14.80). Catalysed by long-chain fatty acid omega-monooxygenase: CYP2U1.
* 1-(1-Alkenyl)-sn-glycero-3-phosphoethanolamine <=> O-1-Alk-1-enyl-2-acyl-sn-glycero-3-phosphoethanolamine. O-1-Alk-1-enyl-2-acyl-sn-glycero-3-phosphoethanolamine + H2O <=> 1-(1-Alkenyl)-sn-glycero-3-phosphoethanolamine + Carboxylate (R07379, EC 3.1.1.4). Catalysed by secretory phospholipase A2: PLA2G12A, 139593197, PLA2G12B, PLA2G10, PLA2G1B, PLA2G3, PROCA1, 139600566, 139600695, 139600696; phospholipase B1, membrane-associated: PLB1; cytosolic phospholipase A2: 139590129, PLA2G4F; calcium-independent phospholipase A2: PLA2G6.
* 1-(1-Alkenyl)-sn-glycero-3-phosphoethanolamine <=> 1-(1-Alkenyl)-sn-glycerol. 1-(1-Alkenyl)-sn-glycero-3-phosphoethanolamine + H2O <=> 1-(1-Alkenyl)-sn-glycerol + Ethanolamine phosphate (R07380, EC 3.1.4.-). Catalysed by ectonucleotide pyrophosphatase/phosphodiesterase family member 6: ENPP6 (139592385).
* 1-(1-Alkenyl)-sn-glycero-3-phosphoethanolamine <=> 1-(1-Alkenyl)-sn-glycero-3-phosphate. 1-(1-Alkenyl)-sn-glycero-3-phosphoethanolamine + H2O <=> 1-(1-Alkenyl)-sn-glycero-3-phosphate + Ethanolamine (R07388, EC 3.1.4.39). Catalysed by ectonucleotide pyrophosphatase/phosphodiesterase family member 2: ENPP2 (139587396); lysophospholipase D: 139586205, GDPD1 (139599858).
* 9-cis-Retinal <=> 9-cis-Retinoic acid. 9-cis-Retinal + Oxygen + H2O <=> 9-cis-Retinoic acid + Hydrogen peroxide (R08384, EC 1.2.3.1). Catalysed by aldehyde oxidase: AOX1.
* 9-cis-Retinal <=> 9-cis-Retinoic acid. 9-cis-Retinal + NAD+ + H2O <=> 9-cis-Retinoic acid + NADH + H+ (R08385, EC 1.2.1.36). Catalysed by retinal dehydrogenase: ALDH1A3, ALDH1A2, ALDH1A1.
* 9-cis-Retinol <=> 9-cis-Retinal. 9-cis-Retinol + NADP+ <=> 9-cis-Retinal + NADPH + H+ (R08383, EC 1.1.1.-). Catalysed by dehydrogenase/reductase SDR family member 4: 139586663; retinol dehydrogenase 12: 139590055.
* Allopregnanolone <=> 5alpha-Pregnane-3alpha,17alpha-diol-20-one. Allopregnanolone + [Reduced NADPH---hemoprotein reductase] + Oxygen <=> 5alpha-Pregnane-3alpha,17alpha-diol-20-one + [Oxidized NADPH---hemoprotein reductase] + H2O (R13213, EC 1.14.14.19). Catalysed by steroid 17alpha-monooxygenase / 17alpha-hydroxyprogesterone deacetylase: CYP17A1.
* N-Acetyl-D-galactosamine <=> N-Acetyl-alpha-D-galactosamine 1-phosphate. N-Acetyl-D-galactosamine + ATP <=> N-Acetyl-alpha-D-galactosamine 1-phosphate + ADP (R08967, EC 2.7.1.157). Catalysed by N-acetylgalactosamine kinase: GALK2 (139596855).
* Links Long-chain acyl-CoA and CoA. Long-chain acyl-CoA + H2O <=> Long-chain fatty acid + CoA (R09450, EC 3.1.2.2). Catalysed by acyl-coenzyme A thioesterase 1/2/4: 139590106, 139590107, 139590138; acyl-coenzyme A thioesterase THEM4: 139605378; acyl-coenzyme A thioesterase 7: ACOT7; acyl-coenzyme A thioesterase MBLAC2: MBLAC2 (139600502).
* FADH2 <=> FAD. FAD + NADPH + H+ <=> FADH2 + NADP+ (R09520, EC 1.5.1.30). Catalysed by biliverdin reductase / flavin reductase: BLVRB.
* Phosphatidylinositol-3,4,5-trisphosphate <=> 1-Phosphatidyl-1D-myo-inositol 3,4-bisphosphate. Phosphatidylinositol-3,4,5-trisphosphate + H2O <=> 1-Phosphatidyl-1D-myo-inositol 3,4-bisphosphate + Orthophosphate (R09827, EC 3.1.3.36, 3.1.3.86). Catalysed by inositol polyphosphate 5-phosphatase INPP5B/F: OCRL, INPP5B; phosphatidylinositol-3,4,5-trisphosphate 5-phosphatase 1: INPP5D (139594855); phosphatidylinositol-3,4,5-trisphosphate 5-phosphatase 2: INPPL1 (139593031), 139597191; inositol polyphosphate 5-phosphatase INPP5E: INPP5E; synaptojanin: SYNJ1, SYNJ2.
* Leukotriene C4 <=> Leukotriene D4. Leukotriene C4 + H2O <=> Leukotriene D4 + L-Glutamate (R09875, EC 3.4.19.14). Catalysed by gamma-glutamyltranspeptidase / glutathione hydrolase / leukotriene-C4 hydrolase: GGT1, GGT5.
* 2,3-Epoxymenaquinone <=> Menaquinol. 2,3-Epoxymenaquinone + Gla protein + H2O <=> Menaquinol + Gla protein precursor + CO2 + Oxygen (R09991, EC 4.1.1.90). Catalysed by vitamin K-dependent gamma-carboxylase: GGCX.
* 2,3-Epoxymenaquinone <=> Menaquinone. 2,3-Epoxymenaquinone + Dithiothreitol <=> Menaquinone + Oxidized dithiothreitol + H2O (R09992, EC 1.17.4.4). Catalysed by vitamin-K-epoxide reductase (warfarin-sensitive): 139586187, VKORC1L1.
* Linamarin <=> Acetone cyanohydrin. Linamarin + H2O <=> Acetone cyanohydrin + beta-D-Glucose (R10040, EC 3.2.1.21). Catalysed by beta-glucosidase: 139602934.
* N-Acetylaspartylglutamylglutamate <=> N-Acetylaspartylglutamate. N-Acetylaspartylglutamylglutamate + H2O <=> N-Acetylaspartylglutamate + L-Glutamate (R10688, EC 3.4.17.21). Catalysed by glutamate carboxypeptidase II (folate hydrolase 1): 139592695.
* N-Acetylaspartylglutamate <=> N-Acetyl-L-aspartate. ATP + N-Acetyl-L-aspartate + L-Glutamate <=> ADP + Orthophosphate + N-Acetylaspartylglutamate (R10678, EC 6.3.2.41). Catalysed by beta-citrylglutamate/N-acetylaspartylglutamate synthase: RIMKLB.
* N-Acetylaspartylglutamate <=> N-Acetyl-L-aspartate. N-Acetylaspartylglutamate + H2O <=> N-Acetyl-L-aspartate + L-Glutamate (R10687, EC 3.4.17.21). Catalysed by glutamate carboxypeptidase II (folate hydrolase 1): 139592695.
* Very-long-chain (3R)-3-hydroxyacyl-CoA <=> Very-long-chain 3-oxoacyl-CoA. Very-long-chain (3R)-3-hydroxyacyl-CoA + NADP+ <=> Very-long-chain 3-oxoacyl-CoA + NADPH + H+ (R10826, EC 1.1.1.330). Catalysed by 17beta-estradiol 17-dehydrogenase / very-long-chain 3-oxoacyl-CoA reductase: HSD17B12.
* Very-long-chain (3R)-3-hydroxyacyl-CoA <=> Very-long-chain trans-2,3-dehydroacyl-CoA. Very-long-chain (3R)-3-hydroxyacyl-CoA <=> Very-long-chain trans-2,3-dehydroacyl-CoA + H2O (R10827, EC 4.2.1.134). Catalysed by very-long-chain (3R)-3-hydroxyacyl-CoA dehydratase: HACD4 (139589000), HACD1 (139590927), HACD2 (139593856), HACD3 (139596723).
* 1-Phosphatidyl-1D-myo-inositol 3,5-bisphosphate <=> 1-Phosphatidyl-1D-myo-inositol 5-phosphate. 1-Phosphatidyl-1D-myo-inositol 3,5-bisphosphate + H2O <=> 1-Phosphatidyl-1D-myo-inositol 5-phosphate + Orthophosphate (R10928, EC 3.1.3.95). Catalysed by myotubularin: MTM1; myotubularin-related protein 1/2: MTMR2 (139592671), MTMR1 (139597314); myotubularin-related protein 3/4: MTMR3 (139598859), MTMR4 (139599897); myotubularin-related protein 6/7/8: MTMR7 (139592420), MTMR6 (139593285), MTMR8 (139597426); myotubularin-related protein 14: MTMR14 (139595848).
* 1-Phosphatidyl-1D-myo-inositol 5-phosphate <=> 1-Phosphatidyl-D-myo-inositol 4,5-bisphosphate. ATP + 1-Phosphatidyl-1D-myo-inositol 5-phosphate <=> ADP + 1-Phosphatidyl-D-myo-inositol 4,5-bisphosphate (R05803, EC 2.7.1.149). Catalysed by 1-phosphatidylinositol-5-phosphate 4-kinase: PIP4K2A (139590903), PIP4K2B (139601708), PIP4K2C (139604734).
* (S)-2-Aminobutanoate <=> 2-Oxobutanoate. (S)-2-Aminobutanoate + 2-Oxoglutarate <=> 2-Oxobutanoate + L-Glutamate (R10991, EC 2.6.1.42). Catalysed by branched-chain amino acid aminotransferase: BCAT1, 139586740.
* (S)-2-Aminobutanoate <=> 2-Oxobutanoate. L-Alanine + 2-Oxobutanoate <=> Pyruvate + (S)-2-Aminobutanoate (R10992, EC 2.6.1.44). Catalysed by alanine-glyoxylate transaminase / (R)-3-amino-2-methylpropionate-pyruvate transaminase: AGXT2.
* (S)-2-Aminobutanoate <=> gamma-L-Glutamyl-L-2-aminobutyrate. ATP + L-Glutamate + (S)-2-Aminobutanoate <=> ADP + Orthophosphate + gamma-L-Glutamyl-L-2-aminobutyrate (R10993, EC 6.3.2.2). Catalysed by glutamate---cysteine ligase catalytic subunit: GCLC; glutamate---cysteine ligase regulatory subunit: GCLM.
* gamma-L-Glutamyl-L-2-aminobutyrate <=> Ophthalmate. ATP + gamma-L-Glutamyl-L-2-aminobutyrate + Glycine <=> ADP + Orthophosphate + Ophthalmate (R10994, EC 6.3.2.3). Catalysed by glutathione synthase: GSS.
* 1-Phosphatidyl-1D-myo-inositol 3,5-bisphosphate <=> 1-Phosphatidyl-1D-myo-inositol 3-phosphate. 1-Phosphatidyl-1D-myo-inositol 3,5-bisphosphate + H2O <=> 1-Phosphatidyl-1D-myo-inositol 3-phosphate + Orthophosphate (R12124, EC 3.1.3.-). Catalysed by phosphatidylinositol 3,5-bisphosphate 5-phosphatase: FIG4 (139595555).
* Polyprenol <=> Dolichol. Dolichol + NADP+ <=> Polyprenol + NADPH + H+ (R12299, EC 1.3.1.94). Catalysed by 3-oxo-5-alpha-steroid 4-dehydrogenase 3 / polyprenol reductase: SRD5A3.
* Dolichol <=> Dolichyl phosphate. CTP + Dolichol <=> CDP + Dolichyl phosphate (R01018, EC 2.7.1.108). Catalysed by dolichol kinase: DOLK (139603385).
* Dolichol <=> Dolichal. Dolichol + NADP+ <=> Dolichal + NADPH + H+ (R13403, EC 1.1.1.441). Catalysed by polyprenol dehydrogenase [NAD(P)H]: DHRSX (139604169).
* Dolichal <=> ditrans,polycis-Polyprenal. Dolichal + NADP+ <=> ditrans,polycis-Polyprenal + NADPH + H+ (R13444, EC 1.3.1.94). Catalysed by 3-oxo-5-alpha-steroid 4-dehydrogenase 3 / polyprenol reductase: SRD5A3.
* C22972 <=> C22966 + Hexadecanoic acid. C22972 + H2O <=> C22966 + Hexadecanoic acid (R12687, EC 3.-.-.-). Catalysed by GPI inositol-deacylase: PGAP1.
* C22966 <=> C22967. C22966 + H2O <=> C22967 + Unsaturated fatty acid (R13395, EC 3.1.1.-). Catalysed by post-GPI attachment to proteins factor 3: PGAP3.
* Daidzin <=> Daidzein. Daidzin + H2O <=> Daidzein + beta-D-Glucose (R13051, EC 3.2.1.21). Catalysed by beta-glucosidase: 139602934.
* Globo-H <=> Globo-A. Globo-H + UDP-N-acetyl-D-galactosamine <=> Globo-A + UDP (R13171, EC 2.4.1.40). Catalysed by histo-blood group ABO system transferase: 139601539.
* Globo-H <=> Globo-B. Globo-H + UDP-D-galactose <=> Globo-B + UDP (R13172, EC 2.4.1.37). Catalysed by histo-blood group ABO system transferase: 139601539.
* 5alpha-Pregnane-3,20-dione <=> 5alpha-Pregnan-17alpha-ol-3,20-dione. 5alpha-Pregnane-3,20-dione + [Reduced NADPH---hemoprotein reductase] + Oxygen <=> 5alpha-Pregnan-17alpha-ol-3,20-dione + [Oxidized NADPH---hemoprotein reductase] + H2O (R13212, EC 1.14.14.19). Catalysed by steroid 17alpha-monooxygenase / 17alpha-hydroxyprogesterone deacetylase: CYP17A1.
* (GlcN)1 (Man)3 (EtN)2 (P)2 (protein)1 (Ino-P)1 <=> (GalNAc)1 (GlcN)1 (Man)3 (EtN)2 (P)2 (protein)1 (Ino-P)1. UDP-N-acetyl-D-galactosamine + G13046 <=> UDP + G13350 (R13390). Catalysed by post-GPI attachment to proteins factor 4: PGAP4 (139604585), 139605095.
* Polyprenol <=> ditrans,polycis-Polyprenal. Polyprenol + NAD+ <=> ditrans,polycis-Polyprenal + NADH + H+ (R13402, EC 1.1.1.441). Catalysed by polyprenol dehydrogenase [NAD(P)H]: DHRSX.
* 21-Deoxycortisol <=> 11beta-Hydroxyandrost-4-ene-3,17-dione. 21-Deoxycortisol + [Reduced NADPH---hemoprotein reductase] + Oxygen <=> 11beta-Hydroxyandrost-4-ene-3,17-dione + Acetate + [Oxidized NADPH---hemoprotein reductase] + H2O (R13460, EC 1.14.14.32). Catalysed by steroid 17alpha-monooxygenase / 17alpha-hydroxyprogesterone deacetylase: CYP17A1.
* Acyl-[acyl-carrier protein] + Malonyl-[acyl-carrier protein] <=> 3-Oxoacyl-[acyl-carrier protein] + CO2 + Acyl-carrier protein (R02768, EC 2.3.1.179). Catalysed by 3-oxoacyl-[acyl-carrier-protein] synthase II: OXSM.

[Other genes on the map]
* UQCRFS1 (139596237): ubiquinol-cytochrome c reductase iron-sulfur subunit [K00411; EC 7.1.1.8]
* CYC1 (139585456): ubiquinol-cytochrome c reductase cytochrome c1 subunit [K00413]
* UQCRC1 (139595900): ubiquinol-cytochrome c reductase core subunit 1 [K00414]
* UQCRC2 (139598124): ubiquinol-cytochrome c reductase core subunit 2 [K00415]
* UQCRH (139594477): ubiquinol-cytochrome c reductase subunit 6 [K00416]
* UQCRQ (139597867): ubiquinol-cytochrome c reductase subunit 8 [K00418]
* UQCR10 (139598858): ubiquinol-cytochrome c reductase subunit 9 [K00419]
* UQCR11 (139602143): ubiquinol-cytochrome c reductase subunit 10 [K00420]
* SCD5 (139592113): stearoyl-CoA desaturase (Delta-9 desaturase) [K00507; EC 1.14.19.1]
* SCD (139595575): stearoyl-CoA desaturase (Delta-9 desaturase) [K00507; EC 1.14.19.1]
* 139592914: galactosylgalactosylxylosylprotein 3-beta-glucuronosyltransferase 1 [K00735; EC 2.4.1.135]
* B3GAT1 (139601008): galactosylgalactosylxylosylprotein 3-beta-glucuronosyltransferase 1 [K00735; EC 2.4.1.135]
* ST6GAL2 (139591741): beta-galactoside alpha-2,6-sialyltransferase (sialyltransferase 2) [K00779; EC 2.4.3.1]
* 139586089: H+/K+-exchanging ATPase subunit alpha [K01542; EC 7.2.2.19]
* ATP4B (139591721): H+/K+-exchanging ATPase subunit beta [K01543; EC 7.2.2.19]
* 139600891: non-gastric H+/K+-exchanging ATPase [K01544; EC 7.2.2.19]
* GLCE (139596686): heparosan-N-sulfate-glucuronate 5-epimerase [K01793; EC 5.1.3.17]
* ATP5PB (139601154): F-type H+-transporting ATPase subunit b [K02127]
* ATP5MC3 (139593658): F-type H+-transporting ATPase subunit c [K02128]
* ATP5MC1 (139601701): F-type H+-transporting ATPase subunit c [K02128]
* ATP5ME (139588886): F-type H+-transporting ATPase subunit e [K02129]
* ATP5MF (139598026): F-type H+-transporting ATPase subunit f [K02130]
* ATP5PF (139593051): F-type H+-transporting ATPase subunit 6 [K02131]
* ATP5F1A (139589386): F-type H+-transporting ATPase subunit alpha [K02132]
* 139598973: F-type H+-transporting ATPase subunit alpha [K02132]
* ATP5F1B (139604736): F-type H+-transporting ATPase subunit beta [K02133; EC 7.1.2.2]
* ATP5F1D (139602161): F-type H+-transporting ATPase subunit delta [K02134]
* ATP5F1E (139599361): F-type H+-transporting ATPase subunit epsilon [K02135]
* ATP5F1C (139588574): F-type H+-transporting ATPase subunit gamma [K02136]
* ATP5PO (139591488): F-type H+-transporting ATPase subunit O [K02137]
* ATP5PD (139602709): F-type H+-transporting ATPase subunit d [K02138]
* ATP5MG (139600997): F-type H+-transporting ATPase subunit g [K02140]
* ATP6V1H (139586218): V-type H+-transporting ATPase subunit H [K02144]
* ATP6V1A (139592876): V-type H+-transporting ATPase subunit A [K02145; EC 7.1.2.2]
* 139605367: V-type H+-transporting ATPase subunit A [K02145; EC 7.1.2.2]
* ATP6V0D1 (139596353): V-type H+-transporting ATPase subunit d [K02146]
* ATP6V0D2 (139600886): V-type H+-transporting ATPase subunit d [K02146]
* ATP6V1B2 (139603745): V-type H+-transporting ATPase subunit B [K02147]
* ATP6V1B1 (139604622): V-type H+-transporting ATPase subunit B [K02147]
* ATP6V1C1 (139587297): V-type H+-transporting ATPase subunit C [K02148]
* ATP6V1C2 (139596496): V-type H+-transporting ATPase subunit C [K02148]
* ATP6V1D (139590048): V-type H+-transporting ATPase subunit D [K02149]
* ATP6V1E1 (139587707): V-type H+-transporting ATPase subunit E [K02150]
* ATP6V1F (139585645): V-type H+-transporting ATPase subunit F [K02151]
* ATP6V1G3 (139594236): V-type H+-transporting ATPase subunit G [K02152]
* ATP6V1G1 (139603119): V-type H+-transporting ATPase subunit G [K02152]
* ATP6V0E1 (139597842): V-type H+-transporting ATPase subunit e [K02153]
* ATP6V0E2 (139599261): V-type H+-transporting ATPase subunit e [K02153]
* ATP6V0A4 (139588651): V-type H+-transporting ATPase subunit a [K02154]
* TCIRG1 (139590430): V-type H+-transporting ATPase subunit a [K02154]
* ATP6V0A2 (139598508): V-type H+-transporting ATPase subunit a [K02154]
* ATP6V0A1 (139601636): V-type H+-transporting ATPase subunit a [K02154]
* ATP6V0C (139598330): V-type H+-transporting ATPase 16kDa proteolipid subunit [K02155]
* COX11 (139601905): cytochrome c oxidase assembly protein subunit 11 [K02258]
* COX17 (139592899): cytochrome c oxidase assembly protein subunit 17 [K02260]
* COX4I1 (139596473): cytochrome c oxidase subunit 4 [K02263]
* COX5A (139596986): cytochrome c oxidase subunit 5a [K02264]
* COX5B (139585234): cytochrome c oxidase subunit 5b [K02265]
* COX6A1 (139598761): cytochrome c oxidase subunit 6a [K02266]
* COX6B1 (139586300): cytochrome c oxidase subunit 6b [K02267]
* COX6C (139587318): cytochrome c oxidase subunit 6c [K02268]
* COX7A2L (139590061): cytochrome c oxidase subunit 7a [K02270]
* COX7C (139604112): cytochrome c oxidase subunit 7c [K02272]
* NDST1 (139597733): heparan sulfate N-deacetylase/N-sulfotransferase NDST1 [K02576; EC 3.5.1.-, 2.8.2.8]
* NDST2 (139595545): heparan sulfate N-deacetylase/N-sulfotransferase NDST2 [K02577; EC 3.5.1.-, 2.8.2.8]
* 139602436: heparan sulfate N-deacetylase/N-sulfotransferase NDST3 [K02578; EC 3.5.1.-, 2.8.2.8]
* 139591960: heparan sulfate N-deacetylase/N-sulfotransferase NDST4 [K02579; EC 3.5.1.-, 2.8.2.8]
* SLC33A1 (139595178): MFS transporter, PAT family, solute carrier family 33 (acetyl-CoA transportor), member 1 [K03372; EC 2.3.1.-]
* ATP6V0B (139594426): V-type H+-transporting ATPase 21kDa proteolipid subunit [K03661]
* 139588419: V-type H+-transporting ATPase S1 subunit [K03662]
* ST3GAL6 (139592957): N-acetyllactosaminide alpha-2,3-sialyltransferase (sialyltransferase 10) [K03792; EC 2.4.3.6]
* NDUFS4 (139589215): NADH dehydrogenase (ubiquinone) Fe-S protein 4 [K03937]
* NDUFS5 (139602975): NADH dehydrogenase (ubiquinone) Fe-S protein 5 [K03938]
* NDUFS6 (139604333): NADH dehydrogenase (ubiquinone) Fe-S protein 6 [K03939]
* NDUFV3 (139591541): NADH dehydrogenase (ubiquinone) flavoprotein 3 [K03944]
* NDUFA1 (139597274): NADH dehydrogenase (ubiquinone) 1 alpha subcomplex subunit 1 [K03945]
* NDUFA2 (139597609): NADH dehydrogenase (ubiquinone) 1 alpha subcomplex subunit 2 [K03946]
* COXFA4 (139591011): NADH dehydrogenase (ubiquinone) 1 alpha subcomplex subunit 4 [K03948]
* COXFA4L2 (139604839): NADH dehydrogenase (ubiquinone) 1 alpha subcomplex subunit 4 [K03948]
* NDUFA5 (139588420): NADH dehydrogenase (ubiquinone) 1 alpha subcomplex subunit 5 [K03949]
* NDUFA6 (139588085): NADH dehydrogenase (ubiquinone) 1 alpha subcomplex subunit 6 [K03950]
* NDUFA7 (139602373): NADH dehydrogenase (ubiquinone) 1 alpha subcomplex subunit 7 [K03951]
* NDUFA8 (139603426): NADH dehydrogenase (ubiquinone) 1 alpha subcomplex subunit 8 [K03952]
* NDUFA9 (139585341): NADH dehydrogenase (ubiquinone) 1 alpha subcomplex subunit 9 [K03953]
* NDUFA10 (139585359): NADH dehydrogenase (ubiquinone) 1 alpha subcomplex subunit 10 [K03954]
* NDUFAB1 (139598409): NADH dehydrogenase (ubiquinone) 1 alpha/beta subcomplex 1, acyl-carrier protein [K03955]
* NDUFA11 (139602140): NADH dehydrogenase (ubiquinone) 1 alpha subcomplex subunit 11 [K03956]
* NDUFB1 (139589830): NADH dehydrogenase (ubiquinone) 1 beta subcomplex subunit 1 [K03957]
* NDUFB2 (139587844): NADH dehydrogenase (ubiquinone) 1 beta subcomplex subunit 2 [K03958]
* NDUFB3 (139593584): NADH dehydrogenase (ubiquinone) 1 beta subcomplex subunit 3 [K03959]
* NDUFB4 (139592890): NADH dehydrogenase (ubiquinone) 1 beta subcomplex subunit 4 [K03960]
* NDUFB5 (139595089): NADH dehydrogenase (ubiquinone) 1 beta subcomplex subunit 5 [K03961]
* NDUFB6 (139598323): NADH dehydrogenase (ubiquinone) 1 beta subcomplex subunit 6 [K03962]
* NDUFB7 (139585690): NADH dehydrogenase (ubiquinone) 1 beta subcomplex subunit 7 [K03963]
* NDUFB8 (139595573): NADH dehydrogenase (ubiquinone) 1 beta subcomplex subunit 8 [K03964]
* NDUFB9 (139587446): NADH dehydrogenase (ubiquinone) 1 beta subcomplex subunit 9 [K03965]
* NDUFB10 (139598443): NADH dehydrogenase (ubiquinone) 1 beta subcomplex subunit 10 [K03966]
* NDUFC1 (139602576): NADH dehydrogenase (ubiquinone) 1 subunit C1 [K03967]
* NDUFC2 (139592739): NADH dehydrogenase (ubiquinone) 1 subunit C2 [K03968]
* GPAA1 (139585454): GPI-anchor transamidase subunit GAA1 [K05289]
* PIGK (139594404): GPI-anchor transamidase subunit K [K05290]
* PIGS (139599909): GPI-anchor transamidase subunit S [K05291]
* PIGT (139599348): GPI-anchor transamidase subunit T [K05292]
* PIGU (139604292): GPI-anchor transamidase subunit U [K05293]
* CYCS (139591068): cytochrome c [K08738]
* B4GALNT3 (139587730): beta-1,4-N-acetylgalactosaminyltransferase 3 [K09656; EC 2.4.1.244]
* B4GALNT4 (139590491): beta-1,4-N-acetylgalactosaminyltransferase 4 [K09657; EC 2.4.1.244]
* CHST8 (139596193): carbohydrate 4-sulfotransferase 8 [K09672; EC 2.8.2.-]
* CHST9 (139585740): carbohydrate 4-sulfotransferase 9 [K09673; EC 2.8.2.-]
* CHST10 (139591775): carbohydrate 3-sulfotransferase 10 [K09674; EC 2.8.2.-]
* B3GAT2 (139598581): galactosylgalactosylxylosylprotein 3-beta-glucuronosyltransferase 2 [K10157; EC 2.4.1.135]
* NDUFB11 (139586120): NADH dehydrogenase (ubiquinone) 1 beta subcomplex subunit 11 [K11351]
* NDUFA12 (139588199): NADH dehydrogenase (ubiquinone) 1 alpha subcomplex subunit 12 [K11352]
* NDUFA13 (139602282): NADH dehydrogenase (ubiquinone) 1 alpha subcomplex subunit 13 [K11353]
* PDHX (139590245): dihydrolipoamide dehydrogenase-binding protein of pyruvate dehydrogenase complex [K13997]
* PFKFB1 (139586135): 6-phosphofructo-2-kinase / fructose-2,6-biphosphatase 1 [K19028; EC 2.7.1.105, 3.1.3.46]
* PFKFB2 (139601378): 6-phosphofructo-2-kinase / fructose-2,6-biphosphatase 2 [K19029; EC 2.7.1.105, 3.1.3.46]
* 139595991: 6-phosphofructo-2-kinase / fructose-2,6-biphosphatase 4 [K19030; EC 2.7.1.105, 3.1.3.46]

[Modules complete in this genome]
* Steroid hormone biosynthesis, cholesterol => pregnenolone => progesterone (M00107)
* C21-Steroid hormone biosynthesis, progesterone => cortisol/cortisone (M00109)
* C19/C18-Steroid hormone biosynthesis, pregnenolone => androstenedione => estrone (M00110)
* Serine biosynthesis, glycerate-3P => serine (M00020)
* GABA (gamma-Aminobutyrate) shunt (M00027)
* Thyroid hormone biosynthesis, tyrosine => triiodothyronine/thyroxine (M00043)
* C10-C20 isoprenoid biosynthesis, non-plant eukaryotes (M00367)
* Urea cycle (M00029)
* Methionine degradation (M00035)
* Ubiquinone biosynthesis, eukaryotes, 4-hydroxybenzoate + polyprenyl-PP => ubiquinone (M00128)
* Ascorbate biosynthesis, animals, glucose-1P => ascorbate (M00129)
* Pyrimidine degradation, uracil => beta-alanine, thymine => 3-aminoisobutanoate (M00046)
* De novo purine biosynthesis, PRPP + glutamine => IMP (M00048)
* Adenine ribonucleotide biosynthesis, IMP => ADP,ATP (M00049)
* Guanine ribonucleotide biosynthesis, IMP => GDP,GTP (M00050)
* Pyrimidine ribonucleotide biosynthesis, UMP => UDP/UTP,CDP/CTP (M00052)
* Inositol phosphate metabolism, PI=> PIP2 => Ins(1,4,5)P3 => Ins(1,3,4,5)P4 (M00130)
* Inositol phosphate metabolism, Ins(1,3,4,5)P4 => Ins(1,3,4)P3 => myo-inositol (M00131)
* Inositol phosphate metabolism, Ins(1,3,4)P3 => phytate (M00132)
* Polyamine biosynthesis, arginine => ornithine => putrescine (M00134)
* Lysine degradation, lysine => saccharopine => acetoacetyl-CoA (M00032)
* Deoxyribonucleotide biosynthesis, ADP/GDP/CDP/UDP => dATP/dGTP/dCTP/dUTP (M00053)
* Methionine salvage pathway (M00034)
* Leucine degradation, leucine => acetoacetate + acetyl-CoA (M00036)
* beta-Oxidation, acyl-CoA synthesis (M00086)
* GABA biosynthesis, eukaryotes, putrescine => GABA (M00135)
* Lactosylceramide biosynthesis (M00066)
* C1-unit interconversion, eukaryotes (M00141)
* N-glycan precursor biosynthesis (M00055)
* Glycosaminoglycan biosynthesis, chondroitin sulfate backbone (M00058)
* Glycosaminoglycan biosynthesis, heparan sulfate backbone (M00059)
* Cysteine biosynthesis, homocysteine + serine => cysteine (M00338)
* Melatonin biosynthesis, animals, tryptophan => serotonin => melatonin (M00037)
* Tryptophan metabolism, tryptophan => kynurenine => 2-aminomuconate (M00038)
* Catecholamine biosynthesis, tyrosine => dopamine => noradrenaline => adrenaline (M00042)
* Creatine pathway (M00047)
* NADH dehydrogenase (ubiquinone) Fe-S protein/flavoprotein complex, mitochondria (M00143)
* NADH dehydrogenase (ubiquinone) 1 beta subcomplex (M00147)
* Succinate dehydrogenase (ubiquinone) (M00148)
* Citrate cycle, first carbon oxidation, oxaloacetate => 2-oxoglutarate (M00010)
* Citrate cycle, second carbon oxidation, 2-oxoglutarate => oxaloacetate (M00011)
* Glycolysis, core module involving three-carbon compounds (M00002)
* Gluconeogenesis, oxaloacetate => fructose-6P (M00003)
* Pentose phosphate pathway (Pentose phosphate cycle) (M00004)
* PRPP biosynthesis, ribose-5P => PRPP (M00005)
* Pentose phosphate pathway, oxidative phase, glucose-6P => ribulose-5P (M00006)
* Glycolysis (Embden-Meyerhof pathway), glucose => pyruvate (M00001)
* Glutathione biosynthesis, glutamate => glutathione (M00118)
* Fatty acid elongation in endoplasmic reticulum (M00415)
* Pentose phosphate pathway, non-oxidative phase, fructose-6P => ribose-5P (M00007)
* Citrate cycle (TCA cycle, Krebs cycle) (M00009)
* Cholecalciferol biosynthesis (M00103)
* Glucuronate pathway (uronate pathway) (M00014)
* Proline biosynthesis, glutamate => proline (M00015)
* Coenzyme A biosynthesis, pantothenate => CoA (M00120)
* C5 isoprenoid biosynthesis, mevalonate pathway (M00095)
* Acylglycerol degradation (M00098)
* Sphingosine biosynthesis (M00099)
* Sphingosine degradation (M00100)
* Cholesterol biosynthesis, FPP => cholesterol (M00101)
* Propanoyl-CoA metabolism, propanoyl-CoA => succinyl-CoA (M00741)
* UDP-Glc biosynthesis, Glc => UDP-Glc (M00549)
* Betaine biosynthesis, choline => betaine (M00555)
* Glycine cleavage system (M00621)
* Galactose degradation, Leloir pathway, galactose => alpha-D-glucose-1P (M00632)
* UDP-Gal biosynthesis, Gal => UDP-Gal (M00554)
* Sulfoglycolipids biosynthesis, ceramide/1-alkyl-2-acylglycerol => sulfatide/seminolipid (M00067)
* Glycosphingolipid biosynthesis, globo-series, LacCer => Gb4Cer (M00068)
* Glycosphingolipid biosynthesis, ganglio series, LacCer => GT3 (M00069)
* Glycosphingolipid biosynthesis, lacto-series, LacCer => Lc4Cer (M00070)
* Glycosphingolipid biosynthesis, neolacto-series, LacCer => nLc4Cer (M00071)
* N-glycosylation by oligosaccharyltransferase (M00072)
* N-glycan precursor trimming (M00073)
* N-glycan biosynthesis, complex type (M00075)
* Dermatan sulfate degradation (M00076)
* Chondroitin sulfate degradation (M00077)
* V-type ATPase, eukaryotes (M00160)
* Heparan sulfate degradation (M00078)
* Keratan sulfate degradation (M00079)
* Fatty acid biosynthesis, initiation (M00082)
* Fatty acid biosynthesis, elongation (M00083)
* Pyruvate oxidation, pyruvate => acetyl-CoA (M00307)
* Fatty acid elongation in mitochondria (M00085)
* beta-Oxidation (M00087)
* Triacylglycerol biosynthesis (M00089)
* Phosphatidylcholine (PC) biosynthesis, choline => PC (M00090)
* Phosphatidylcholine (PC) biosynthesis, PE => PC (M00091)
* Phosphatidylethanolamine (PE) biosynthesis, ethanolamine => PE (M00092)
* Ceramide biosynthesis (M00094)
* beta-Oxidation, peroxisome, VLCFA (M00861)
* Heme biosynthesis, animals and fungi, glycine => heme (M00868)
* Tetrahydrobiopterin biosynthesis, GTP => BH4 (M00842)
* Arginine biosynthesis, ornithine => arginine (M00844)
* Glycogen degradation, glycogen => glucose-6P (M00855)
* Glycogen biosynthesis, glucose-1P => glycogen/starch (M00854)
* Lipoic acid biosynthesis, eukaryotes, octanoyl-ACP => dihydrolipoyl-H (M00882)
* Lipoic acid biosynthesis, animals and bacteria, octanoyl-ACP => dihydrolipoyl-H => dihydrolipoyl-E2 (M00883)
* Molybdenum cofactor biosynthesis, GTP => molybdenum cofactor (M00880)
* UDP-GlcNAc biosynthesis, eukaryotes, Fru-6P => UDP-GlcNAc (M00892)
* beta-Oxidation, peroxisome, tri/dihydroxycholestanoyl-CoA => choloyl/chenodeoxycholoyl-CoA (M00862)
* Pyrimidine deoxyribonucleotide biosynthesis, UDP => dTTP (M00938)
* Proline degradation, proline => glutamate (M00970)
* Proline metabolism (M00972)
* Guanine ribonucleotide degradation, GMP => Urate (M00959)
* CMP-Neu5Ac/Neu5Gc biosynthesis, animals, UDP-GlcNAc => CMP-Neu5Ac => CMP-Neu5Gc (M00955)
* Betaine metabolism, animals, betaine => glycine (M00974)
* Adenine ribonucleotide degradation, AMP => Urate (M00958)
* NAD biosynthesis, tryptophan => quinolinate => NAD (M00912)
* GDP-L-Fuc biosynthesis, GDP-Man => GDP-L-Fuc (M01016)
* GPI-anchor remodeling (M00983)
* UDP-GlcNAc biosynthesis, GlcNAc => UDP-GlcNAc (M01003)
* GDP-Man biosynthesis, Man => GDP-Man (M01015)
* GDP-Man biosynthesis, Fru-6P => GDP-Man (M01000)
* C19-Steroid hormone biosynthesis, pregnenolone => testosterone => dihydrotestosterone (M00976)
